Biosynthesis of secondary metabolites - Paracoccus aerodenitrificans (part 1 of 2)
KEGG pathway paez01110
Organism: Paracoccus aerodenitrificans (Prokaryotes > Bacteria > Alphaproteobacteria > Paracoccus)
Projected from a reference pathway through KEGG orthologs, so not all of it need apply to this organism.
Class: Pathway map

## Valine/isoleucine biosynthesis, pyruvate => valine / 2-oxobutanoate => isoleucine (module M00019, complete in this genome)
1) Pyruvate <=> (S)-2-Acetolactate. (S)-2-Acetolactate + CO2 <=> 2 Pyruvate (R00226, EC 2.2.1.6). Catalysed by acetolactate synthase I/II/III large subunit: PAE61_02945, PAE61_10655, PAE61_14600; acetolactate synthase I/III small subunit: ilvN (PAE61_02940).
2) (S)-2-Acetolactate <=> 3-Hydroxy-3-methyl-2-oxobutanoic acid (R05071, EC 1.1.1.86). Catalysed by ketol-acid reductoisomerase: ilvC (PAE61_03900).
3) 3-Hydroxy-3-methyl-2-oxobutanoic acid <=> (R)-2,3-Dihydroxy-3-methylbutanoate. (R)-2,3-Dihydroxy-3-methylbutanoate + NADP+ <=> 3-Hydroxy-3-methyl-2-oxobutanoic acid + NADPH + H+ (R04440, EC 1.1.1.86). Catalysed by ketol-acid reductoisomerase: ilvC.
- Alternative to steps 2-3: (S)-2-Acetolactate => (R)-2,3-Dihydroxy-3-methylbutanoate. (R)-2,3-Dihydroxy-3-methylbutanoate + NADP+ <=> (S)-2-Acetolactate + NADPH + H+ (R04439, EC 1.1.1.86). Catalysed by ketol-acid reductoisomerase: ilvC.
4) (R)-2,3-Dihydroxy-3-methylbutanoate <=> 3-Methyl-2-oxobutanoic acid. (R)-2,3-Dihydroxy-3-methylbutanoate <=> 3-Methyl-2-oxobutanoic acid + H2O (R04441, EC 4.2.1.9). Catalysed by dihydroxy-acid dehydratase: ilvD (PAE61_07000).
5) 3-Methyl-2-oxobutanoic acid <=> L-Valine. L-Valine + 2-Oxoglutarate <=> 3-Methyl-2-oxobutanoic acid + L-Glutamate (R01214, EC 2.6.1.42). Catalysed by branched-chain amino acid aminotransferase: PAE61_13100.
6) New starting compound: 2-Oxobutanoate <=> (S)-2-Aceto-2-hydroxybutanoate. Pyruvate + 2-Oxobutanoate <=> (S)-2-Aceto-2-hydroxybutanoate + CO2 (R08648, EC 2.2.1.6). Catalysed by acetolactate synthase I/II/III large subunit: PAE61_02945, PAE61_10655, PAE61_14600; acetolactate synthase I/III small subunit: ilvN.
7) (S)-2-Aceto-2-hydroxybutanoate <=> (R)-3-Hydroxy-3-methyl-2-oxopentanoate (R05069, EC 1.1.1.86). Catalysed by ketol-acid reductoisomerase: ilvC.
8) (R)-3-Hydroxy-3-methyl-2-oxopentanoate <=> (R)-2,3-Dihydroxy-3-methylpentanoate. (R)-2,3-Dihydroxy-3-methylpentanoate + NADP+ <=> (R)-3-Hydroxy-3-methyl-2-oxopentanoate + NADPH + H+ (R05068, EC 1.1.1.86). Catalysed by ketol-acid reductoisomerase: ilvC.
9) (R)-2,3-Dihydroxy-3-methylpentanoate <=> (S)-3-Methyl-2-oxopentanoic acid. (R)-2,3-Dihydroxy-3-methylpentanoate <=> (S)-3-Methyl-2-oxopentanoic acid + H2O (R05070, EC 4.2.1.9). Catalysed by dihydroxy-acid dehydratase: ilvD.
10) (S)-3-Methyl-2-oxopentanoic acid <=> L-Isoleucine. L-Isoleucine + 2-Oxoglutarate <=> (S)-3-Methyl-2-oxopentanoic acid + L-Glutamate (R02199, EC 2.6.1.42). Catalysed by branched-chain amino acid aminotransferase: PAE61_13100.

## Shikimate pathway, phosphoenolpyruvate + erythrose-4P => chorismate (module M00022, complete in this genome)
1) Phosphoenolpyruvate + D-Erythrose 4-phosphate <=> 2-Dehydro-3-deoxy-D-arabino-heptonate 7-phosphate. Phosphoenolpyruvate + D-Erythrose 4-phosphate + H2O <=> 2-Dehydro-3-deoxy-D-arabino-heptonate 7-phosphate + Orthophosphate (R01826, EC 2.5.1.54). Catalysed by 3-deoxy-7-phosphoheptulonate synthase: PAE61_06310.
2) 2-Dehydro-3-deoxy-D-arabino-heptonate 7-phosphate <=> 3-Dehydroquinate. 2-Dehydro-3-deoxy-D-arabino-heptonate 7-phosphate <=> 3-Dehydroquinate + Orthophosphate (R03083, EC 4.2.3.4). Catalysed by 3-dehydroquinate synthase: aroB (PAE61_09690).
3) 3-Dehydroquinate <=> 3-Dehydroshikimate. 3-Dehydroquinate <=> 3-Dehydroshikimate + H2O (R03084, EC 4.2.1.10). Catalysed by 3-dehydroquinate dehydratase II: aroQ (PAE61_06245).
4) 3-Dehydroshikimate <=> Shikimate. Shikimate + NADP+ <=> 3-Dehydroshikimate + NADPH + H+ (R02413, EC 1.1.1.25). Catalysed by shikimate dehydrogenase: PAE61_16075.
5) Shikimate <=> Shikimate 3-phosphate. ATP + Shikimate <=> ADP + Shikimate 3-phosphate (R02412, EC 2.7.1.71). Catalysed by shikimate kinase: PAE61_09695.
6) Shikimate 3-phosphate <=> 5-O-(1-Carboxyvinyl)-3-phosphoshikimate. Phosphoenolpyruvate + Shikimate 3-phosphate <=> Orthophosphate + 5-O-(1-Carboxyvinyl)-3-phosphoshikimate (R03460, EC 2.5.1.19). Catalysed by 3-phosphoshikimate 1-carboxyvinyltransferase: aroA (PAE61_01950).
7) 5-O-(1-Carboxyvinyl)-3-phosphoshikimate <=> Chorismate. 5-O-(1-Carboxyvinyl)-3-phosphoshikimate <=> Chorismate + Orthophosphate (R01714, EC 4.2.3.5). Catalysed by chorismate synthase: aroC (PAE61_03660).

## Tryptophan biosynthesis, chorismate => tryptophan (module M00023, complete in this genome)
1) Chorismate <=> Anthranilate. Chorismate + Ammonia <=> Anthranilate + Pyruvate + H2O (R00985, EC 4.1.3.27). Catalysed by anthranilate synthase component I: trpE (PAE61_11785); anthranilate synthase component II: PAE61_11800. Alternatively: Chorismate + L-Glutamine <=> Anthranilate + Pyruvate + L-Glutamate (R00986, EC 4.1.3.27). Catalysed by anthranilate synthase component I: trpE; anthranilate synthase component II: PAE61_11800.
2) Anthranilate <=> N-(5-Phospho-D-ribosyl)anthranilate. N-(5-Phospho-D-ribosyl)anthranilate + Diphosphate <=> Anthranilate + 5-Phospho-alpha-D-ribose 1-diphosphate (R01073, EC 2.4.2.18). Catalysed by anthranilate phosphoribosyltransferase: trpD (PAE61_11805).
3) N-(5-Phospho-D-ribosyl)anthranilate <=> 1-(2-Carboxyphenylamino)-1-deoxy-D-ribulose 5-phosphate (R03509, EC 5.3.1.24). Catalysed by phosphoribosylanthranilate isomerase: PAE61_10425.
4) 1-(2-Carboxyphenylamino)-1-deoxy-D-ribulose 5-phosphate <=> Indoleglycerol phosphate. 1-(2-Carboxyphenylamino)-1-deoxy-D-ribulose 5-phosphate <=> Indoleglycerol phosphate + CO2 + H2O (R03508, EC 4.1.1.48). Catalysed by indole-3-glycerol phosphate synthase: trpC (PAE61_11825).
5) Indoleglycerol phosphate <=> L-Tryptophan. L-Serine + Indoleglycerol phosphate <=> L-Tryptophan + D-Glyceraldehyde 3-phosphate + H2O (R02722, EC 4.2.1.20). Catalysed by tryptophan synthase alpha chain: trpA (PAE61_10685); tryptophan synthase beta chain: trpB (PAE61_10090).

## Glyoxylate cycle (module M00012, complete in this genome)
1) Acetyl-CoA + Oxaloacetate <=> Citrate. Citrate + CoA <=> Acetyl-CoA + H2O + Oxaloacetate (R00351, EC 2.3.3.1, 2.3.3.5). Catalysed by citrate synthase: gltA (PAE61_09590); 2-methylcitrate synthase: prpC (PAE61_13370).
2) Citrate <=> cis-Aconitate. Citrate <=> cis-Aconitate + H2O (R01325, EC 4.2.1.3). Catalysed by aconitate hydratase A / 2-methylisocitrate dehydratase: acnA (PAE61_12380).
3) cis-Aconitate <=> Isocitrate. Isocitrate <=> cis-Aconitate + H2O (R01900, EC 4.2.1.3). Catalysed by aconitate hydratase A / 2-methylisocitrate dehydratase: acnA.
4) Isocitrate <=> Glyoxylate. Isocitrate <=> Succinate + Glyoxylate (R00479, EC 4.1.3.1). Catalysed by isocitrate/methylisocitrate lyase: PAE61_04000.
5) Acetyl-CoA + Glyoxylate <=> (S)-Malate. (S)-Malate + CoA <=> Acetyl-CoA + H2O + Glyoxylate (R00472, EC 2.3.3.9). Catalysed by malate synthase: PAE61_01310.
6) (S)-Malate <=> Oxaloacetate. (S)-Malate + NAD+ <=> Oxaloacetate + NADH + H+ (R00342, EC 1.1.1.37). Catalysed by malate dehydrogenase: mdh (PAE61_12085).

## Leucine biosynthesis, 2-oxoisovalerate => 2-oxoisocaproate (module M00432, complete in this genome)
1) 3-Methyl-2-oxobutanoic acid + Acetyl-CoA <=> alpha-Isopropylmalate. alpha-Isopropylmalate + CoA <=> Acetyl-CoA + 3-Methyl-2-oxobutanoic acid + H2O (R01213, EC 2.3.3.13). Catalysed by 2-isopropylmalate synthase: cimA (PAE61_08690), PAE61_11195.
2) alpha-Isopropylmalate <=> (2R,3S)-3-Isopropylmalate. alpha-Isopropylmalate <=> 2-Isopropylmaleate + H2O (R03968, EC 4.2.1.33). Catalysed by 3-isopropylmalate/(R)-2-methylmalate dehydratase large subunit: leuC (PAE61_02015); 3-isopropylmalate/(R)-2-methylmalate dehydratase small subunit: leuD (PAE61_02025). Then: (2R,3S)-3-Isopropylmalate <=> 2-Isopropylmaleate + H2O (R04001, EC 4.2.1.33). Catalysed by 3-isopropylmalate/(R)-2-methylmalate dehydratase large subunit: leuC; 3-isopropylmalate/(R)-2-methylmalate dehydratase small subunit: leuD.
3) (2R,3S)-3-Isopropylmalate => 4-Methyl-2-oxopentanoate. (2R,3S)-3-Isopropylmalate + NAD+ <=> (2S)-2-Isopropyl-3-oxosuccinate + NADH + H+ (R04426, EC 1.1.1.85). Catalysed by 3-isopropylmalate dehydrogenase: leuB (PAE61_02075). Then: 4-Methyl-2-oxopentanoate + CO2 <=> (2S)-2-Isopropyl-3-oxosuccinate (R01652). Non-enzymatic.

## dTDP-L-Rha biosynthesis, Glc-1P => dTDP-L-Rha (module M00793, complete in this genome)
1) D-Glucose 1-phosphate <=> dTDP-glucose. dTTP + D-Glucose 1-phosphate <=> Diphosphate + dTDP-glucose (R02328, EC 2.7.7.24). Catalysed by glucose-1-phosphate thymidylyltransferase: rfbA (PAE61_12995).
2) dTDP-glucose <=> dTDP-4-oxo-6-deoxy-D-glucose. dTDP-glucose <=> dTDP-4-oxo-6-deoxy-D-glucose + H2O (R06513, EC 4.2.1.46). Catalysed by dTDP-glucose 4,6-dehydratase: rfbB (PAE61_12985).
3) dTDP-4-oxo-6-deoxy-D-glucose <=> dTDP-4-dehydro-beta-L-rhamnose (R06514, EC 5.1.3.13). Catalysed by dTDP-4-dehydrorhamnose 3,5-epimerase: rfbC (PAE61_12980).
4) dTDP-4-dehydro-beta-L-rhamnose <=> dTDP-L-rhamnose. dTDP-L-rhamnose + NADP+ <=> dTDP-4-dehydro-beta-L-rhamnose + NADPH + H+ (R02777, EC 1.1.1.133). Catalysed by dTDP-4-dehydrorhamnose reductase: rfbD (PAE61_12990).

## Phenylalanine biosynthesis, chorismate => phenylpyruvate => phenylalanine (module M00024, complete in this genome)
1) Chorismate <=> Prephenate (R01715, EC 5.4.99.5). Catalysed by chorismate mutase: PAE61_07220.
2) Prephenate <=> Phenylpyruvate. Prephenate <=> Phenylpyruvate + H2O + CO2 (R01373, EC 4.2.1.51). Catalysed by prephenate dehydratase: PAE61_07290.
3) Phenylpyruvate <=> L-Phenylalanine. L-Phenylalanine + 2-Oxoglutarate <=> Phenylpyruvate + L-Glutamate (R00694, EC 2.6.1.1, 2.6.1.57, 2.6.1.9). Catalysed by aspartate aminotransferase: PAE61_06110; histidinol-phosphate aminotransferase: hisC (PAE61_11975), PAE61_13215; aromatic-amino-acid transaminase: PAE61_10645.

## Tyrosine biosynthesis, chorismate => arogenate => tyrosine (module M00040, complete in this genome)
1) Chorismate <=> Prephenate. Reaction R01715 (PAE61_07220), as in step 1 of module M00024.
2) Prephenate <=> L-Arogenate. Oxaloacetate + L-Arogenate <=> L-Aspartate + Prephenate (R01731, EC 2.6.1.57). Catalysed by aromatic-amino-acid transaminase: PAE61_10645.
3) L-Arogenate <=> L-Tyrosine. L-Arogenate + NAD+ <=> L-Tyrosine + CO2 + NADH + H+ (R00732, EC 1.3.1.43). Catalysed by cyclohexadieny/prephenate dehydrogenase: PAE61_11980.

## Histidine biosynthesis, PRPP => histidine (module M00026, partly present)
1) 5-Phospho-alpha-D-ribose 1-diphosphate <=> 1-(5-Phospho-D-ribosyl)-ATP. 1-(5-Phospho-D-ribosyl)-ATP + Diphosphate <=> ATP + 5-Phospho-alpha-D-ribose 1-diphosphate (R01071, EC 2.4.2.17). Catalysed by ATP phosphoribosyltransferase: hisG (PAE61_11285); ATP phosphoribosyltransferase regulatory subunit: PAE61_11280.
2) 1-(5-Phospho-D-ribosyl)-ATP <=> Phosphoribosyl-AMP. 1-(5-Phospho-D-ribosyl)-ATP + H2O <=> Phosphoribosyl-AMP + Diphosphate (R04035, EC 3.6.1.31). Catalysed by phosphoribosyl-ATP pyrophosphohydrolase: PAE61_01985.
3) Phosphoribosyl-AMP <=> 5-(5-Phospho-D-ribosylaminoformimino)-1-(5-phosphoribosyl)-imidazole-4-carboxamide. Phosphoribosyl-AMP + H2O <=> 5-(5-Phospho-D-ribosylaminoformimino)-1-(5-phosphoribosyl)-imidazole-4-carboxamide (R04037, EC 3.5.4.19). Catalysed by phosphoribosyl-AMP cyclohydrolase: hisI (PAE61_10925).
4) 5-(5-Phospho-D-ribosylaminoformimino)-1-(5-phosphoribosyl)-imidazole-4-carboxamide <=> N-(5'-Phospho-D-1'-ribulosylformimino)-5-amino-1-(5''-phospho-D-ribosyl)-4-imidazolecarboxamide (R04640, EC 5.3.1.16). Catalysed by phosphoribosylformimino-5-aminoimidazole carboxamide ribotide isomerase: hisA (PAE61_02805).
5) N-(5'-Phospho-D-1'-ribulosylformimino)-5-amino-1-(5''-phospho-D-ribosyl)-4-imidazolecarboxamide <=> D-erythro-1-(Imidazol-4-yl)glycerol 3-phosphate. N-(5'-Phospho-D-1'-ribulosylformimino)-5-amino-1-(5''-phospho-D-ribosyl)-4-imidazolecarboxamide + L-Glutamine <=> D-erythro-1-(Imidazol-4-yl)glycerol 3-phosphate + 1-(5'-Phosphoribosyl)-5-amino-4-imidazolecarboxamide + L-Glutamate (R04558, EC 4.3.2.10). Catalysed by imidazole glycerol-phosphate synthase subunit HisF: hisF (PAE61_01990); imidazole glycerol-phosphate synthase subunit HisH: hisH (PAE61_02815).
6) D-erythro-1-(Imidazol-4-yl)glycerol 3-phosphate <=> 3-(Imidazol-4-yl)-2-oxopropyl phosphate. D-erythro-1-(Imidazol-4-yl)glycerol 3-phosphate <=> 3-(Imidazol-4-yl)-2-oxopropyl phosphate + H2O (R03457, EC 4.2.1.19). Catalysed by imidazoleglycerol-phosphate dehydratase: hisB (PAE61_02820).
7) 3-(Imidazol-4-yl)-2-oxopropyl phosphate <=> L-Histidinol phosphate. L-Histidinol phosphate + 2-Oxoglutarate <=> 3-(Imidazol-4-yl)-2-oxopropyl phosphate + L-Glutamate (R03243, EC 2.6.1.9). Catalysed by histidinol-phosphate aminotransferase: hisC, PAE61_13215.
8) L-Histidinol phosphate <=> L-Histidinol. Reaction R03013. No gene is listed for this step.
9) L-Histidinol <=> L-Histidinal. L-Histidinol + NAD+ <=> L-Histidinal + NADH + H+ (R03012, EC 1.1.1.23). Catalysed by histidinol dehydrogenase: hisD (PAE61_06355).
10) L-Histidinal <=> L-Histidine. L-Histidinal + H2O + NAD+ <=> L-Histidine + NADH + H+ (R01163, EC 1.1.1.23). Catalysed by histidinol dehydrogenase: hisD.

## Riboflavin biosynthesis, plants and bacteria, GTP => riboflavin/FMN/FAD (module M00125, partly present)
1) GTP <=> 2,5-Diamino-6-(5-phospho-D-ribosylamino)pyrimidin-4(3H)-one. GTP + 4 H2O <=> Formate + 2,5-Diamino-6-(5-phospho-D-ribosylamino)pyrimidin-4(3H)-one + 2 Orthophosphate (R00425, EC 3.5.4.25). Catalysed by GTP cyclohydrolase II: ribA (PAE61_17220); 3,4-dihydroxy 2-butanone 4-phosphate synthase / GTP cyclohydrolase II: ribB (PAE61_08710).
2) 2,5-Diamino-6-(5-phospho-D-ribosylamino)pyrimidin-4(3H)-one <=> 5-Amino-6-(5'-phosphoribosylamino)uracil. 2,5-Diamino-6-(5-phospho-D-ribosylamino)pyrimidin-4(3H)-one + H2O <=> 5-Amino-6-(5'-phosphoribosylamino)uracil + Ammonia (R03459, EC 3.5.4.26). Catalysed by diaminohydroxyphosphoribosylaminopyrimidine deaminase / 5-amino-6-(5-phosphoribosylamino)uracil reductase: ribD (PAE61_06930).
3) 5-Amino-6-(5'-phosphoribosylamino)uracil <=> 5-Amino-6-(5'-phospho-D-ribitylamino)uracil. 5-Amino-6-(5'-phospho-D-ribitylamino)uracil + NADP+ <=> 5-Amino-6-(5'-phosphoribosylamino)uracil + NADPH + H+ (R03458, EC 1.1.1.193). Catalysed by diaminohydroxyphosphoribosylaminopyrimidine deaminase / 5-amino-6-(5-phosphoribosylamino)uracil reductase: ribD.
4) 5-Amino-6-(5'-phospho-D-ribitylamino)uracil <=> 5-Amino-6-(1-D-ribitylamino)uracil. Reaction R07280. No gene is listed for this step.
5) New starting compound: D-Ribulose 5-phosphate <=> L-3,4-Dihydroxybutan-2-one 4-phosphate. D-Ribulose 5-phosphate <=> L-3,4-Dihydroxybutan-2-one 4-phosphate + Formate (R07281, EC 4.1.99.12). Catalysed by 3,4-dihydroxy 2-butanone 4-phosphate synthase / GTP cyclohydrolase II: ribB.
6) 5-Amino-6-(1-D-ribitylamino)uracil + L-3,4-Dihydroxybutan-2-one 4-phosphate <=> 6,7-Dimethyl-8-(D-ribityl)lumazine. 5-Amino-6-(1-D-ribitylamino)uracil + L-3,4-Dihydroxybutan-2-one 4-phosphate <=> 6,7-Dimethyl-8-(D-ribityl)lumazine + 2 H2O + Orthophosphate (R04457, EC 2.5.1.78). Catalysed by 6,7-dimethyl-8-ribityllumazine synthase: PAE61_01400, PAE61_08715.
7) 6,7-Dimethyl-8-(D-ribityl)lumazine <=> Riboflavin. 2 6,7-Dimethyl-8-(D-ribityl)lumazine <=> Riboflavin + 5-Amino-6-(1-D-ribitylamino)uracil (R00066, EC 2.5.1.9). Catalysed by riboflavin synthase: PAE61_06950.
8) Riboflavin <=> FMN. ATP + Riboflavin <=> ADP + FMN (R00549, EC 2.7.1.26). Catalysed by riboflavin kinase / FMN adenylyltransferase: PAE61_12115.
9) FMN <=> FAD. ATP + FMN <=> Diphosphate + FAD (R00161, EC 2.7.7.2). Catalysed by riboflavin kinase / FMN adenylyltransferase: PAE61_12115.

## Heme biosynthesis, plants and bacteria, glutamate => heme (module M00121, partly present)
1) L-Glutamate <=> L-Glutamyl-tRNA(Glu). tRNA(Glu) + L-Glutamate + ATP <=> L-Glutamyl-tRNA(Glu) + Diphosphate + AMP (R05578, EC 6.1.1.17). Catalysed by glutamyl-tRNA synthetase: gltX (PAE61_03130), gltX (PAE61_09585).
2) L-Glutamyl-tRNA(Glu) <=> (S)-4-Amino-5-oxopentanoate. Reaction R04109. No gene is listed for this step.
3) (S)-4-Amino-5-oxopentanoate <=> 5-Aminolevulinate. Reaction R02272. No gene is listed for this step.
4) 5-Aminolevulinate <=> Porphobilinogen. 2 5-Aminolevulinate <=> Porphobilinogen + 2 H2O (R00036, EC 4.2.1.24). Catalysed by porphobilinogen synthase: hemB (PAE61_09665).
5) Porphobilinogen <=> Hydroxymethylbilane. 4 Porphobilinogen + H2O <=> Hydroxymethylbilane + 4 Ammonia (R00084, EC 2.5.1.61). Catalysed by hydroxymethylbilane synthase: hemC (PAE61_06890).
6) Hydroxymethylbilane <=> Uroporphyrinogen III. Hydroxymethylbilane <=> Uroporphyrinogen III + H2O (R03165, EC 4.2.1.75). Catalysed by uroporphyrinogen-III synthase: PAE61_03515.
7) Uroporphyrinogen III <=> Coproporphyrinogen III. Uroporphyrinogen III <=> Coproporphyrinogen III + 4 CO2 (R03197, EC 4.1.1.37). Catalysed by uroporphyrinogen decarboxylase: hemE (PAE61_06885).
8) Coproporphyrinogen III <=> Protoporphyrinogen IX. Coproporphyrinogen III + Oxygen <=> Protoporphyrinogen IX + 2 CO2 + 2 H2O (R03220, EC 1.3.3.3). Catalysed by coproporphyrinogen III oxidase: hemF (PAE61_06695). Alternatively: Coproporphyrinogen III + 2 S-Adenosyl-L-methionine <=> Protoporphyrinogen IX + 2 CO2 + 2 L-Methionine + 2 5'-Deoxyadenosine (R06895, EC 1.3.98.3). Catalysed by oxygen-independent coproporphyrinogen III oxidase: hemN (PAE61_10840).
9) Protoporphyrinogen IX => Protoporphyrin. Protoporphyrinogen IX + 3 Acceptor <=> Protoporphyrin + 3 Reduced acceptor (R12605, EC 1.3.99.-). Catalysed by protoporphyrinogen IX oxidase: PAE61_16080.
10) Protoporphyrin <=> Heme. Protoporphyrin + Fe2+ <=> Heme + 2 H+ (R00310, EC 4.98.1.1). Catalysed by protoporphyrin/coproporphyrin ferrochelatase: hemH (PAE61_12945).

## C5 isoprenoid biosynthesis, non-mevalonate pathway (module M00096, partly present)
1) D-Glyceraldehyde 3-phosphate + Pyruvate <=> 1-Deoxy-D-xylulose 5-phosphate. Pyruvate + D-Glyceraldehyde 3-phosphate <=> 1-Deoxy-D-xylulose 5-phosphate + CO2 (R05636, EC 2.2.1.7). Catalysed by 1-deoxy-D-xylulose-5-phosphate synthase: dxs (PAE61_17520).
2) 1-Deoxy-D-xylulose 5-phosphate <=> 2-C-Methyl-D-erythritol 4-phosphate. 2-C-Methyl-D-erythritol 4-phosphate + NADP+ <=> 1-Deoxy-D-xylulose 5-phosphate + NADPH + H+ (R05688, EC 1.1.1.267). Catalysed by 1-deoxy-D-xylulose-5-phosphate reductoisomerase: dxr (PAE61_09745).
3) 2-C-Methyl-D-erythritol 4-phosphate <=> 4-(Cytidine 5'-diphospho)-2-C-methyl-D-erythritol. 2-C-Methyl-D-erythritol 4-phosphate + CTP <=> 4-(Cytidine 5'-diphospho)-2-C-methyl-D-erythritol + Diphosphate (R05633, EC 2.7.7.60). Catalysed by 2-C-methyl-D-erythritol 4-phosphate cytidylyltransferase / 2-C-methyl-D-erythritol 2,4-cyclodiphosphate synthase: PAE61_07355.
4) 4-(Cytidine 5'-diphospho)-2-C-methyl-D-erythritol <=> 2-Phospho-4-(cytidine 5'-diphospho)-2-C-methyl-D-erythritol. 4-(Cytidine 5'-diphospho)-2-C-methyl-D-erythritol + ATP <=> 2-Phospho-4-(cytidine 5'-diphospho)-2-C-methyl-D-erythritol + ADP (R05634, EC 2.7.1.148). Catalysed by 4-diphosphocytidyl-2-C-methyl-D-erythritol kinase: PAE61_17075.
5) 2-Phospho-4-(cytidine 5'-diphospho)-2-C-methyl-D-erythritol <=> 2-C-Methyl-D-erythritol 2,4-cyclodiphosphate. 2-Phospho-4-(cytidine 5'-diphospho)-2-C-methyl-D-erythritol <=> 2-C-Methyl-D-erythritol 2,4-cyclodiphosphate + CMP (R05637, EC 4.6.1.12). Catalysed by 2-C-methyl-D-erythritol 4-phosphate cytidylyltransferase / 2-C-methyl-D-erythritol 2,4-cyclodiphosphate synthase: PAE61_07355.
6) 2-C-Methyl-D-erythritol 2,4-cyclodiphosphate <=> 1-Hydroxy-2-methyl-2-butenyl 4-diphosphate. 2-C-Methyl-D-erythritol 2,4-cyclodiphosphate + 2 Reduced ferredoxin <=> 1-Hydroxy-2-methyl-2-butenyl 4-diphosphate + H2O + 2 Oxidized ferredoxin (R08689, EC 1.17.7.1). Catalysed by (E)-4-hydroxy-3-methylbut-2-enyl-diphosphate synthase: ispG (PAE61_07025). Alternatively: 1-Hydroxy-2-methyl-2-butenyl 4-diphosphate + H2O + Oxidized flavodoxin <=> 2-C-Methyl-D-erythritol 2,4-cyclodiphosphate + Reduced flavodoxin (R10859, EC 1.17.7.3). Catalysed by (E)-4-hydroxy-3-methylbut-2-enyl-diphosphate synthase: ispG.
7) 1-Hydroxy-2-methyl-2-butenyl 4-diphosphate <=> Isopentenyl diphosphate. 1-Hydroxy-2-methyl-2-butenyl 4-diphosphate + 2 Reduced ferredoxin + 2 H+ <=> Isopentenyl diphosphate + 2 Oxidized ferredoxin + H2O (R05884, EC 1.17.7.4). Catalysed by 4-hydroxy-3-methylbut-2-en-1-yl diphosphate reductase: ispH (PAE61_11160).
8) Isopentenyl diphosphate <=> Dimethylallyl diphosphate. Reaction R01123. No gene is listed for this step.

## Lysine biosynthesis, DAP aminotransferase pathway, aspartate => lysine (module M00527, partly present)
1) L-Aspartate <=> 4-Phospho-L-aspartate. ATP + L-Aspartate <=> ADP + 4-Phospho-L-aspartate (R00480, EC 2.7.2.4). Catalysed by aspartate kinase: PAE61_06525, PAE61_14300.
2) 4-Phospho-L-aspartate <=> L-Aspartate 4-semialdehyde. L-Aspartate 4-semialdehyde + Orthophosphate + NADP+ <=> 4-Phospho-L-aspartate + NADPH + H+ (R02291, EC 1.2.1.11). Catalysed by aspartate-semialdehyde dehydrogenase: asd (PAE61_15425), PAE61_17280.
3) L-Aspartate 4-semialdehyde <=> (2S,4S)-4-Hydroxy-2,3,4,5-tetrahydrodipicolinate. L-Aspartate 4-semialdehyde + Pyruvate <=> (2S,4S)-4-Hydroxy-2,3,4,5-tetrahydrodipicolinate + H2O (R10147, EC 4.3.3.7). Catalysed by 4-hydroxy-tetrahydrodipicolinate synthase: PAE61_09505, dapA (PAE61_15350).
4) (2S,4S)-4-Hydroxy-2,3,4,5-tetrahydrodipicolinate <=> 2,3,4,5-Tetrahydrodipicolinate. 2,3,4,5-Tetrahydrodipicolinate + NAD+ + H2O <=> (2S,4S)-4-Hydroxy-2,3,4,5-tetrahydrodipicolinate + NADH + H+ (R04198, EC 1.17.1.8). Catalysed by 4-hydroxy-tetrahydrodipicolinate reductase: dapB (PAE61_13135). Alternatively: 2,3,4,5-Tetrahydrodipicolinate + NADP+ + H2O <=> (2S,4S)-4-Hydroxy-2,3,4,5-tetrahydrodipicolinate + NADPH + H+ (R04199, EC 1.17.1.8). Catalysed by 4-hydroxy-tetrahydrodipicolinate reductase: dapB.
5) 2,3,4,5-Tetrahydrodipicolinate <=> LL-2,6-Diaminoheptanedioate. Reaction R07613. No gene is listed for this step.
6) LL-2,6-Diaminoheptanedioate <=> meso-2,6-Diaminoheptanedioate (R02735, EC 5.1.1.7). Catalysed by diaminopimelate epimerase: dapF (PAE61_13820).
7) meso-2,6-Diaminoheptanedioate <=> L-Lysine. meso-2,6-Diaminoheptanedioate <=> L-Lysine + CO2 (R00451, EC 4.1.1.20). Catalysed by diaminopimelate decarboxylase: lysA (PAE61_02630).

## Ubiquinone biosynthesis, prokaryotes, chorismate (+ polyprenyl-PP) => ubiquinol (module M00117, partly present)
1) Chorismate <=> 4-Hydroxybenzoate. Reaction R01302. No gene is listed for this step.
2) 4-Hydroxybenzoate + all-trans-Polyprenyl diphosphate <=> 4-Hydroxy-3-polyprenylbenzoate. all-trans-Polyprenyl diphosphate + 4-Hydroxybenzoate <=> 4-Hydroxy-3-polyprenylbenzoate + Diphosphate (R05000, EC 2.5.1.39). Catalysed by 4-hydroxybenzoate polyprenyltransferase: ubiA (PAE61_10630).
3) 4-Hydroxy-3-polyprenylbenzoate <=> 2-Polyprenylphenol. Reaction R04985. No gene is listed for this step.
4) 2-Polyprenylphenol <=> 2-Polyprenyl-6-hydroxyphenol. Reaction R08768. No gene is listed for this step.
5) 2-Polyprenyl-6-hydroxyphenol <=> 2-Polyprenyl-6-methoxyphenol. 2-Polyprenyl-6-hydroxyphenol + S-Adenosyl-L-methionine <=> 2-Polyprenyl-6-methoxyphenol + S-Adenosyl-L-homocysteine (R08769, EC 2.1.1.222). Catalysed by 2-polyprenyl-6-hydroxyphenyl methylase / 3-demethylubiquinone-9 3-methyltransferase: ubiG (PAE61_15645).
6) 2-Polyprenyl-6-methoxyphenol <=> 2-Methoxy-6-all-trans-polyprenyl-1,4-benzoquinol. 2-Polyprenyl-6-methoxyphenol + Oxygen <=> 2-Methoxy-6-all-trans-polyprenyl-1,4-benzoquinol + H2O (R12658, EC 1.14.13.-). Catalysed by 2-octaprenyl-6-methoxyphenol hydroxylase: PAE61_03955, PAE61_17255.
7) 2-Methoxy-6-all-trans-polyprenyl-1,4-benzoquinol <=> 5-Methoxy-2-methyl-3-(all-trans-polyprenyl)benzene-1,4-diol. S-Adenosyl-L-methionine + 2-Methoxy-6-all-trans-polyprenyl-1,4-benzoquinol <=> S-Adenosyl-L-homocysteine + 5-Methoxy-2-methyl-3-(all-trans-polyprenyl)benzene-1,4-diol (R09737, EC 2.1.1.201). Catalysed by demethylmenaquinone methyltransferase / 2-methoxy-6-polyprenyl-1,4-benzoquinol methylase: ubiE (PAE61_17540).
8) 5-Methoxy-2-methyl-3-(all-trans-polyprenyl)benzene-1,4-diol <=> 3-Demethylubiquinol. Reaction R12067. No gene is listed for this step.
9) 3-Demethylubiquinol <=> Ubiquinol. S-Adenosyl-L-methionine + 3-Demethylubiquinol <=> S-Adenosyl-L-homocysteine + Ubiquinol (R12657, EC 2.1.1.64). Catalysed by 2-polyprenyl-6-hydroxyphenyl methylase / 3-demethylubiquinone-9 3-methyltransferase: ubiG.

## Threonine biosynthesis, aspartate => homoserine => threonine (module M00018, partly present)
1) L-Aspartate <=> 4-Phospho-L-aspartate. Reaction R00480 (PAE61_06525, PAE61_14300), as in step 1 of module M00527.
2) 4-Phospho-L-aspartate <=> L-Aspartate 4-semialdehyde. Reaction R02291 (asd, PAE61_17280), as in step 2 of module M00527.
3) L-Aspartate 4-semialdehyde <=> L-Homoserine. L-Homoserine + NAD+ <=> L-Aspartate 4-semialdehyde + NADH + H+ (R01773, EC 1.1.1.3). Catalysed by homoserine dehydrogenase: PAE61_11915. Alternatively: L-Homoserine + NADP+ <=> L-Aspartate 4-semialdehyde + NADPH + H+ (R01775, EC 1.1.1.3). Catalysed by homoserine dehydrogenase: PAE61_11915.
4) L-Homoserine <=> O-Phospho-L-homoserine. Reaction R01771. No gene is listed for this step.
5) O-Phospho-L-homoserine <=> L-Threonine. O-Phospho-L-homoserine + H2O <=> L-Threonine + Orthophosphate (R01466, EC 4.2.3.1). Catalysed by threonine synthase: PAE61_04920, thrC (PAE61_12685).

## Ornithine-ammonia cycle (module M00978, partly present)
1) Ammonia <=> L-Glutamine. ATP + L-Glutamate + Ammonia <=> ADP + Orthophosphate + L-Glutamine (R00253, EC 6.3.1.2). Catalysed by glutamine synthetase: glnA (PAE61_01435), PAE61_03430, PAE61_03465.
2) L-Glutamine <=> Carbamoyl phosphate. 2 ATP + L-Glutamine + HCO3- + H2O <=> 2 ADP + Orthophosphate + L-Glutamate + Carbamoyl phosphate (R00575, EC 6.3.5.5). Catalysed by carbamoyl-phosphate synthase large subunit: carB (PAE61_02295), PAE61_14055; carbamoyl-phosphate synthase small subunit: carA (PAE61_02965).
3) Carbamoyl phosphate <=> L-Citrulline. Carbamoyl phosphate + L-Ornithine <=> Orthophosphate + L-Citrulline (R01398, EC 2.1.3.3). Catalysed by ornithine carbamoyltransferase: argF (PAE61_17005).
4) L-Citrulline <=> N-(L-Arginino)succinate. ATP + L-Citrulline + L-Aspartate <=> AMP + Diphosphate + N-(L-Arginino)succinate (R01954, EC 6.3.4.5). Catalysed by argininosuccinate synthase: PAE61_16635.
5) N-(L-Arginino)succinate <=> L-Arginine. N-(L-Arginino)succinate <=> Fumarate + L-Arginine (R01086, EC 4.3.2.1). Catalysed by argininosuccinate lyase: argH (PAE61_02615).
6) L-Arginine <=> CO2 + Ammonia. Reaction R13308. No gene is listed for this step.

## Trehalose biosynthesis, D-glucose-1P => trehalose (module M00565, partly present)
1) D-Glucose 1-phosphate <=> ADP-glucose. ATP + D-Glucose 1-phosphate <=> Diphosphate + ADP-glucose (R00948, EC 2.7.7.27). Catalysed by glucose-1-phosphate adenylyltransferase: glgC (PAE61_10530).
2) ADP-glucose <=> Amylose. ADP-glucose + Amylose <=> ADP + Amylose (R02421, EC 2.4.1.21). Catalysed by starch synthase: glgA (PAE61_10535).
3) Amylose <=> Starch (R02110, EC 2.4.1.18). Catalysed by 1,4-alpha-glucan branching enzyme: glgB (PAE61_10525).
4) Starch <=> Maltodextrin. Starch + n H2O <=> (n+1) Maltodextrin (R11261, EC 3.2.1.68). Catalysed by isoamylase: glgX (PAE61_10540).
5) Maltodextrin <=> 1-alpha-D-[(1->4)-alpha-D-Glucosyl](n-1)-alpha-D-glucopyranoside. Reaction R01824. No gene is listed for this step.
6) 1-alpha-D-[(1->4)-alpha-D-Glucosyl](n-1)-alpha-D-glucopyranoside <=> alpha,alpha-Trehalose. Reaction R11256. No gene is listed for this step.

## C10-C20 isoprenoid biosynthesis, bacteria (module M00364, partly present)
1) Dimethylallyl diphosphate + Isopentenyl diphosphate <=> Geranyl diphosphate. Dimethylallyl diphosphate + Isopentenyl diphosphate <=> Diphosphate + Geranyl diphosphate (R01658, EC 2.5.1.1). Catalysed by farnesyl diphosphate synthase: PAE61_17515.
2) Geranyl diphosphate + Isopentenyl diphosphate <=> trans,trans-Farnesyl diphosphate. Geranyl diphosphate + Isopentenyl diphosphate <=> Diphosphate + trans,trans-Farnesyl diphosphate (R02003, EC 2.5.1.10). Catalysed by farnesyl diphosphate synthase: PAE61_17515.
3) trans,trans-Farnesyl diphosphate + Isopentenyl diphosphate <=> Geranylgeranyl diphosphate. Reaction R02061. No gene is listed for this step.

## Further reactions
- 3-Oxo-OPC8-CoA <=> OPC6-CoA. OPC6-CoA + Acetyl-CoA <=> CoA + 3-Oxo-OPC8-CoA (R07891, EC 2.3.1.16). Catalysed by acetyl-CoA acyltransferase: PAE61_04430, PAE61_10155.
- 3-Oxo-OPC6-CoA <=> OPC4-CoA. OPC4-CoA + Acetyl-CoA <=> CoA + 3-Oxo-OPC6-CoA (R07895, EC 2.3.1.16). Catalysed by acetyl-CoA acyltransferase: PAE61_04430, PAE61_10155.
- 3-Oxo-OPC4-CoA <=> (+)-7-Isojasmonic acid CoA. (+)-7-Isojasmonic acid CoA + Acetyl-CoA <=> CoA + 3-Oxo-OPC4-CoA (R07899, EC 2.3.1.16). Catalysed by acetyl-CoA acyltransferase: PAE61_04430, PAE61_10155.
- Acetyl-CoA <=> Acetoacetyl-CoA. 2 Acetyl-CoA <=> CoA + Acetoacetyl-CoA (R00238, EC 2.3.1.16, 2.3.1.9). Catalysed by acetyl-CoA C-acetyltransferase: PAE61_02595, PAE61_04430, PAE61_06375, PAE61_06655, PAE61_10155, PAE61_16655.
- 2-Phosphoglycolate <=> Glycolate. 2-Phosphoglycolate + H2O <=> Glycolate + Orthophosphate (R01334, EC 3.1.3.18). Catalysed by phosphoglycolate phosphatase: PAE61_03485, PAE61_05920, gph (PAE61_13000).
- Glycolate + Oxygen <=> Glyoxylate + Hydrogen peroxide (R00475, EC 1.1.3.15). Catalysed by glycolate dehydrogenase FAD-linked subunit: PAE61_10955; glycolate dehydrogenase FAD-binding subunit: PAE61_10950; glycolate dehydrogenase iron-sulfur subunit: glcF (PAE61_10945).
- Glyoxylate + L-Glutamate <=> 2-Oxoglutarate + Glycine. Glycine + 2-Oxoglutarate <=> Glyoxylate + L-Glutamate (R00372, EC 2.6.1.44). Catalysed by alanine-glyoxylate transaminase / serine-glyoxylate transaminase / serine-pyruvate transaminase: PAE61_09525.
- Glycine <=> L-Serine. 5,10-Methylenetetrahydrofolate + Glycine + H2O <=> Tetrahydrofolate + L-Serine (R00945, EC 2.1.2.1). Catalysed by glycine hydroxymethyltransferase: PAE61_07105, PAE61_09240.
- L-Serine + Glyoxylate <=> Hydroxypyruvate + Glycine (R00588, EC 2.6.1.45). Catalysed by alanine-glyoxylate transaminase / serine-glyoxylate transaminase / serine-pyruvate transaminase: PAE61_09525.
- Hydroxypyruvate <=> D-Glycerate. D-Glycerate + NAD+ <=> Hydroxypyruvate + NADH + H+ (R01388, EC 1.1.1.26). Catalysed by glyoxylate reductase: PAE61_10265.
- Glycine <=> Ammonia. Glycine + Tetrahydrofolate + NAD+ <=> 5,10-Methylenetetrahydrofolate + Ammonia + CO2 + NADH + H+ (R01221, EC 1.4.1.27). Catalysed by glycine cleavage system P protein (glycine dehydrogenase): gcvP (PAE61_13870); dihydrolipoyl dehydrogenase: lpdA (PAE61_06435), lpdA (PAE61_11465); glycine cleavage system T protein (aminomethyltransferase): gcvT (PAE61_13880); glycine cleavage system H protein: gcvH (PAE61_13875).
- Demethylmenaquinol <=> Menaquinol. Demethylmenaquinol + S-Adenosyl-L-methionine <=> Menaquinol + S-Adenosyl-L-homocysteine (R09736, EC 2.1.1.163). Catalysed by demethylmenaquinone methyltransferase / 2-methoxy-6-polyprenyl-1,4-benzoquinol methylase: ubiE.
- D-Fructose 6-phosphate <=> D-Mannose 6-phosphate. D-Mannose 6-phosphate <=> D-Fructose 6-phosphate (R00772, EC 5.3.1.8). Catalysed by mannose-1-phosphate guanylyltransferase / mannose-6-phosphate isomerase: PAE61_07810.
- D-Mannose 6-phosphate <=> D-Mannose 1-phosphate (R01818, EC 5.4.2.8). Catalysed by phosphomannomutase: PAE61_07815.
- D-Mannose 1-phosphate <=> GDP-mannose. GTP + D-Mannose 1-phosphate <=> Diphosphate + GDP-mannose (R00885, EC 2.7.7.13). Catalysed by mannose-1-phosphate guanylyltransferase / mannose-6-phosphate isomerase: PAE61_07810.
- Glycine <=> 5-Aminolevulinate. Succinyl-CoA + Glycine <=> 5-Aminolevulinate + CoA + CO2 (R00830, EC 2.3.1.37). Catalysed by 5-aminolevulinate synthase: hemA (PAE61_10850).
- Uroporphyrinogen III <=> Precorrin 2. 2 S-Adenosyl-L-methionine + Uroporphyrinogen III <=> 2 S-Adenosyl-L-homocysteine + Precorrin 2 (R03194, EC 2.1.1.107). Catalysed by uroporphyrin-III C-methyltransferase: cobA (PAE61_15595).
- Anthraniloyl-CoA <=> 2-Methylquinolin-4-ol. Anthraniloyl-CoA + 2 Malonyl-CoA <=> 2-Methylquinolin-4-ol + 3 CO2 + 3 CoA (R12049, EC 2.3.1.-). Catalysed by acyl carrier protein: PAE61_08425, PAE61_11090.
- Indoleglycerol phosphate <=> Indole. Indoleglycerol phosphate <=> Indole + D-Glyceraldehyde 3-phosphate (R02340, EC 4.2.1.20). Catalysed by tryptophan synthase alpha chain: trpA; tryptophan synthase beta chain: trpB.
- L-Methionine <=> S-Adenosyl-L-methionine. Orthophosphate + Diphosphate + S-Adenosyl-L-methionine <=> ATP + L-Methionine + H2O (R00177, EC 2.5.1.6). Catalysed by S-adenosylmethionine synthetase: metK (PAE61_16150).
- L-Serine <=> O-Acetyl-L-serine. L-Serine + Acetyl-CoA <=> O-Acetyl-L-serine + CoA (R00586, EC 2.3.1.30). Catalysed by serine O-acetyltransferase: cysE (PAE61_08020).
- L-Aspartate <=> beta-Alanine. L-Aspartate <=> beta-Alanine + CO2 (R00489, EC 4.1.1.15). Catalysed by glutamate decarboxylase: PAE61_10240.
- L-Arogenate <=> L-Phenylalanine. L-Arogenate <=> L-Phenylalanine + H2O + CO2 (R00691, EC 4.2.1.51). Catalysed by prephenate dehydratase: PAE61_07290.
- 3-Dehydroshikimate <=> 3,4-Dihydroxybenzoate. 3-Dehydroshikimate <=> 3,4-Dihydroxybenzoate + H2O (R01627, EC 4.2.1.118). Catalysed by 3-dehydroshikimate dehydratase: PAE61_15810.
- L-Glutamate + L-Cysteine => gamma-L-Glutamyl-L-cysteine. ATP + L-Glutamate + L-Cysteine <=> ADP + Orthophosphate + gamma-L-Glutamyl-L-cysteine (R00894, EC 6.3.2.2). Catalysed by glutamate---cysteine ligase: PAE61_02495.
- trans,trans-Farnesyl diphosphate <=> di-trans,poly-cis-Undecaprenyl diphosphate. trans,trans-Farnesyl diphosphate + 8 Isopentenyl diphosphate <=> di-trans,poly-cis-Undecaprenyl diphosphate + 8 Diphosphate (R06447, EC 2.5.1.31). Catalysed by undecaprenyl diphosphate synthase: uppS (PAE61_09755).
- trans,trans-Farnesyl diphosphate <=> all-trans-Octaprenyl diphosphate. trans,trans-Farnesyl diphosphate + 5 Isopentenyl diphosphate <=> all-trans-Octaprenyl diphosphate + 5 Diphosphate (R09248, EC 2.5.1.90). Catalysed by octaprenyl-diphosphate synthase: PAE61_02570.
- Acyl-carrier protein + Malonyl-CoA <=> Malonyl-[acyl-carrier protein]. Malonyl-CoA + Acyl-carrier protein <=> CoA + Malonyl-[acyl-carrier protein] (R01626, EC 2.3.1.39). Catalysed by [acyl-carrier-protein] S-malonyltransferase: fabD (PAE61_11105).
- Acetyl-CoA <=> Malonyl-CoA. ATP + Acetyl-CoA + HCO3- <=> ADP + Orthophosphate + Malonyl-CoA (R00742, EC 6.4.1.2). Catalysed by acetyl-CoA carboxylase, biotin carboxylase subunit: accC (PAE61_01975); acetyl-CoA carboxylase carboxyl transferase subunit alpha: PAE61_13305; acetyl-CoA carboxylase carboxyl transferase subunit beta: accD (PAE61_11520); acetyl-CoA carboxylase biotin carboxyl carrier protein: accB (PAE61_01980).
